Model Exported from COBRA Toolbox (emilpaulitz/PCM): Lysine biosynthesis
Organism: an organism or community that the file does not name
6 reactions and 3 genes.

- Adenosine 5-triphosphate + Aspartate -> Adenosine 5-diphosphate + Aspartyl-4-phosphate in the chloroplast. ATP:L-aspartate 4-phosphotransferase (EC 2.7.2.4), encoded by AXG93_3415s1120.
- NADP+ + Orthophosphate + Aspartate 4-semialdehyde <-> NADPH + H+, proton + Aspartyl-4-phosphate in the chloroplast. L-Aspartate-4-semialdehyde:NADP+ oxidoreductase (phosphorylating) (EC 1.2.1.11), no gene assigned.
- NADP+ + Homoserine <-> NADPH + H+, proton + Aspartate 4-semialdehyde in the chloroplast. L-homoserine:NADP+ oxidoreductase (EC 1.1.1.3), no gene assigned.
- H2O, water + NADP+ + 2,3,4,5-Tetrahydrodipicolinate <-> NADPH + H+, proton + (2S,4S)-4-Hydroxy-2,3,4,5-tetrahydrodipicolinate in the chloroplast. 2,3,4,5-tetrahydrodipicolinate:NADP+ 4-oxidoreductase (EC 1.17.1.8), no gene assigned.
- alpha-Ketoglutarate, 2-Oxoglutarate + Diaminopimelate <-> H2O, water + Glutamate + H+, proton + 2,3,4,5-Tetrahydrodipicolinate in the chloroplast. LL-2,6-diaminoheptanedioate:2-oxoglutarate aminotransferase (EC 2.6.1.83), encoded by AXG93_4472s1000.
- Diaminopimelate <-> meso-Diaminopimelate in the chloroplast. LL-2,6-Diaminoheptanedioate 2-epimerase (EC 5.1.1.7), encoded by AXG93_1330s1030.